Lysine biosynthesis in Spiroplasma turonicum
Subsystem of KBase model GCF_001262715.1, a genome-scale metabolic model of Spiroplasma turonicum. It holds 5 reactions.
The model file names no subsystems; reactions are grouped by the subsystem or pathway that their identifiers have in BiGG, VMH, KEGG or MetaCyc, so a group may be only a fragment of its pathway.

1. rxn03012 (rxn03012_c0), EC 3.5.99.-
   L-2-Amino-6-oxopimelate -> H2O + H+ + tetrahydrodipicolinate  (cytosol)
   KEGG R04336

2. 2,3,4,5-Tetrahydrodipicolinate:NADP+ oxidoreductase (rxn02929_c0), EC 1.3.1.26
   NADPH + H+ + Dihydrodipicolinate -> NADP + tetrahydrodipicolinate  (cytosol)
   KEGG R04199

3. UDP-N-acetylmuramoyl-L-alanyl-D-glutamate:(L)-meso-2,6-diaminoheptanedioate gamma-ligase (ADP-forming) (rxn02011_c0), EC 6.3.2.13
   ATP + meso-2,6-Diaminopimelate + UDP-N-acetylmuramoyl-L-alanyl-D-glutamate -> ADP + Phosphate + H+ + UDP-N-acetylmuramoyl-L-alanyl-D-gamma-glutamyl-meso-2-6-diaminopimelate  (cytosol)
   KEGG R02788

4. UDP-N-acetylmuramoyl-L-alanyl-D-glutamyl-meso-2,6-diaminoheptanedioate:D-alanyl-D-alanine ligase(ADP-forming) (rxn03164_c0), EC 6.3.2.10, 6.3.2.15
   ATP + Ala-Ala + UDP-N-acetylmuramoyl-L-alanyl-D-gamma-glutamyl-meso-2-6-diaminopimelate -> ADP + Phosphate + H+ + UDP-N-acetylmuramoyl-L-alanyl-D-glutamyl-6-carboxy-L-lysyl-D-alanyl- D-alanine  (cytosol)
   KEGG R04617

5. meso-2,6-diaminoheptanedioate carboxy-lyase (L-lysine-forming) (rxn00313_c0), EC 4.1.1.20
   H+ + meso-2,6-Diaminopimelate -> CO2 + L-Lysine  (cytosol)
   KEGG R00451